One subsystem of Core_model_1_0_0_alpha (Subasree514/Flux_Simulations), a genome-scale metabolic model of an organism or community that the file does not name: 10 reactions.

reaction | equation | compartment | EC | gene rule | PMID
1.8.5.1-RXN:Glutathione dehydrogenase (ascorbate) | 2 GSH + L-DEHYDRO-ASCORBATE -> OXIDIZED-GLUTATHIONE + L-Ascorbate | mitochondrion | 1.8.5.1 | - | -
L-ASCORBATE-PEROXIDASE-RXN:L-ascorbate peroxidase | L-Ascorbate + HYDROGEN-PEROXIDE -> 2 H2O + L-DEHYDRO-ASCORBATE | mitochondrion | 1.11.1.11 | - | -
GLUTATHIONE-REDUCT-NADPH-RXN:Glutathione reductase (NADPH) | H+ + OXIDIZED-GLUTATHIONE + NADPH -> NADP + 2 GSH | mitochondrion | 1.8.1.7 | - | -
1.8.5.1-RXN:Glutathione dehydrogenase (ascorbate) | L-DEHYDRO-ASCORBATE + 2 GSH -> OXIDIZED-GLUTATHIONE + L-Ascorbate | plastid | 1.8.5.1 | - | -
L-ASCORBATE-PEROXIDASE-RXN:L-ascorbate peroxidase | L-Ascorbate + HYDROGEN-PEROXIDE -> L-DEHYDRO-ASCORBATE + 2 H2O | plastid | 1.11.1.11 | - | -
RXN-3521:NIL | 2 L-Ascorbate + HYDROGEN-PEROXIDE -> 2 H2O + 2 monodehydroascorbate radical | plastid | 1.11.1.11 | - | -
MDA-FD-Ascorbate_p | H+ + Reduced_ferredoxins + monodehydroascorbate radical -> L-Ascorbate + Oxidized_ferredoxins | plastid | - | - | -
RXN-3522:NIL | H+ + NADPH + 2 monodehydroascorbate radical -> NADP + 2 L-Ascorbate | plastid | 1.6.5.4 | - | -
RXN-3523:NIL | 2 monodehydroascorbate radical -> L-DEHYDRO-ASCORBATE + L-Ascorbate | plastid | - | - | -
GLUTATHIONE-REDUCT-NADPH-RXN:Glutathione reductase (NADPH) | OXIDIZED-GLUTATHIONE + H+ + NADPH -> NADP + 2 GSH | plastid | 1.8.1.7 | - | -

Subsystem: ascorbate glutathione cycle